One subsystem of Serinicoccus-marinus (paromita98/RECONSTRUCTION-OF-GENOME-SCALE-METABOLIC-MODEL), a genome-scale metabolic model of Serinicoccus marinus: 19 reactions and 2 genes.

1. Succinyl-CoA:acetyl-CoA C-acyltransferase, EC 2.3.1.9, 2.3.1.16
   CoA + 3-Oxoadipyl-CoA => Acetyl-CoA + Succinyl-CoA  (cytosol)
   Genes: NZ_CP043808_1_2551709_2550459 or NZ_CP043808_1_568861_567644

2. acetyl-CoA:propanoyl-CoA 2-C-acetyltransferase, EC 2.3.1.9, 2.3.1.16
   Acetyl-CoA + Propionyl-CoA <=> CoA + 2-Methylacetoacetyl-CoA  (cytosol)
   Genes: NZ_CP043808_1_2551709_2550459 or NZ_CP043808_1_568861_567644

3. butanoyl-CoA:acetyl-CoA C-butanoyltransferase, EC 2.3.1.9, 2.3.1.16
   Acetyl-CoA + Butyryl-CoA <=> CoA + 3-Oxohexanoyl-CoA  (cytosol)
   Genes: NZ_CP043808_1_2551709_2550459 or NZ_CP043808_1_568861_567644

4. Octanoyl-CoA:acetyl-CoA C-acyltransferase, EC 2.3.1.9, 2.3.1.16
   Acetyl-CoA + Octanoyl-CoA <=> CoA + 3-Oxodecanoyl-CoA  (cytosol)
   Genes: NZ_CP043808_1_2551709_2550459 or NZ_CP043808_1_568861_567644

5. myristoyl-CoA:acetylCoA C-myristoyltransferase, EC 2.3.1.9, 2.3.1.16
   Acetyl-CoA + Myristoyl-CoA <=> CoA + 3-Oxopalmitoyl-CoA  (cytosol)
   Genes: NZ_CP043808_1_2551709_2550459 or NZ_CP043808_1_568861_567644

6. Decanoyl-CoA:acetyl-CoA C-acyltransferase, EC 2.3.1.9, 2.3.1.16
   Acetyl-CoA + Decanoyl-CoA <=> CoA + 3-Oxododecanoyl-CoA  (cytosol)
   Genes: NZ_CP043808_1_2551709_2550459 or NZ_CP043808_1_568861_567644

7. Hexanoyl-CoA:acetyl-CoA C-acyltransferase, EC 2.3.1.9, 2.3.1.16
   Acetyl-CoA + Hexanoyl-CoA <=> CoA + 3-Oxooctanoyl-CoA  (cytosol)
   Genes: NZ_CP043808_1_2551709_2550459 or NZ_CP043808_1_568861_567644

8. rxn03796, EC 2.3.1.9, 2.3.1.16
   CoA + Benzoyl acetyl-CoA <=> H+ + Acetyl-CoA + Benzoyl-CoA  (cytosol)
   Genes: NZ_CP043808_1_2551709_2550459 or NZ_CP043808_1_568861_567644

9. Acyl-CoA:acetyl-CoA C-acyltransferase, EC 2.3.1.9, 2.3.1.16
   Acetyl-CoA + Acyl-CoA <=> CoA + 3-Oxoacyl-CoA  (cytosol)
   Genes: NZ_CP043808_1_2551709_2550459 or NZ_CP043808_1_568861_567644

10. Lauroyl-CoA:acetyl-CoA C-acyltransferase, EC 2.3.1.9, 2.3.1.16
   Acetyl-CoA + Lauroyl-CoA <=> CoA + 3-Oxotetradecanoyl-CoA  (cytosol)
   Genes: NZ_CP043808_1_2551709_2550459 or NZ_CP043808_1_568861_567644

11. rxn07681, EC 2.3.1.9, 2.3.1.16
   Acetyl-CoA + OPC6-CoA <=> CoA + 3-Oxo-OPC8-CoA  (cytosol)
   Genes: NZ_CP043808_1_2551709_2550459 or NZ_CP043808_1_568861_567644

12. rxn07685, EC 2.3.1.9, 2.3.1.16
   Acetyl-CoA + OPC4-CoA <=> CoA + 3-Oxo-OPC6-CoA  (cytosol)
   Genes: NZ_CP043808_1_2551709_2550459 or NZ_CP043808_1_568861_567644

13. rxn07689, EC 2.3.1.9, 2.3.1.16
   Acetyl-CoA + (+)-7-Isojasmonic acid CoA <=> CoA + 3-Oxo-OPC4-CoA  (cytosol)
   Genes: NZ_CP043808_1_2551709_2550459 or NZ_CP043808_1_568861_567644

14. rxn07727, EC 2.3.1.9, 2.3.1.16
   Acetyl-CoA + (4Z,7Z,10Z,13Z,16Z,19Z)-Docosahexaenoyl-CoA <=> CoA + (6Z,9Z,12Z,15Z,18Z,21Z)-3-Oxotetracosahexa-6,9,12,15,18,21-enoyl-CoA  (cytosol)
   Genes: NZ_CP043808_1_2551709_2550459 or NZ_CP043808_1_568861_567644

15. rxn07743, EC 2.3.1.9, 2.3.1.16
   Acetyl-CoA + (4Z,7Z,10Z,13Z,16Z)-Docosapentaenoyl-CoA <=> CoA + (6Z,9Z,12Z,15Z,18Z)-3-Oxotetracosapenta-6,9,12,15,18-enoyl-CoA  (cytosol)
   Genes: NZ_CP043808_1_2551709_2550459 or NZ_CP043808_1_568861_567644

16. 7-methyl-3-oxo-6-octenoyl-CoA:acetyl-CoA C-acyltransferase, EC 2.3.1.9, 2.3.1.16
   CoA + 7-Methyl-3-oxo-6-octenoyl-CoA <=> Acetyl-CoA + 5-Methylhex-4-enoyl-CoA  (cytosol)
   Genes: NZ_CP043808_1_2551709_2550459 or NZ_CP043808_1_568861_567644

17. 3-methylcrotonyl-CoA:acetyl-CoA C-acyltransferase, EC 2.3.1.9, 2.3.1.16
   CoA + 5-Methyl-3-oxo-4-hexenoyl-CoA <=> H+ + Acetyl-CoA + Dimethylacryloyl-CoA  (cytosol)
   Genes: NZ_CP043808_1_2551709_2550459 or NZ_CP043808_1_568861_567644

18. acetyl-CoA C-acyltransferase, putative / 3-ketoacyl-CoA thiolase, putative, EC 2.3.1.9, 2.3.1.16
   CoA + 3alpha,7alpha-Dihydroxy-5beta-24-oxocholestanoyl-CoA => Propionyl-CoA + Chenodeoxyglycocholoyl-CoA  (cytosol)
   Genes: NZ_CP043808_1_2551709_2550459 or NZ_CP043808_1_568861_567644

19. 3-ketoacyl-CoA thiolase, EC 2.3.1.9, 2.3.1.16
   CoA + 3-Oxostearoyl-CoA => H+ + Acetyl-CoA + Palmitoyl-CoA  (cytosol)
   Genes: NZ_CP043808_1_2551709_2550459 or NZ_CP043808_1_568861_567644

Subsystem: 10-trans-heptadecenoyl-CoA degradation (MFE-dependent, yeast)